One subsystem of Path2Models BMID000000140521, a genome-scale metabolic model of Tepidanaerobacter acetatoxydans (strain DSM 21804 / JCM 16047 / Re1): 9 reactions and 5 genes.
The model assigns no subsystems; reactions are grouped by the KEGG pathway of their KEGG reaction, so a group may be only a fragment of its pathway. Arrows are two-way because the pipeline did not curate directions.

1. Biotinyl-5'-AMP:apo-[carboxylase] ligase (AMP-forming), EC 6.3.4.10, 6.3.4.11, 6.3.4.15, 6.3.4.9
   H(+) + AMP + Holo-[carboxylase] ⇌ biotinyl-5'-AMP + Apo-[carboxylase]  (intracellular)
   Genes: TepRe1_1914
   KEGG R05145

2. biotin:CoA ligase (AMP-forming), EC 6.2.1.11, 6.3.4.10, 6.3.4.11, 6.3.4.15, 6.3.4.9
   H(+) + ATP + biotin ⇌ diphosphate(3-) + biotinyl-5'-AMP  (intracellular)
   Genes: TepRe1_1914
   KEGG R01074

3. dethiobiotin:sulfur sulfurtransferase, EC 2.8.1.6
   2 H(+) + dethiobiotin(1-) + 2 S-adenosyl-L-methionine + 2 e(-) + a sulfur acceptor ⇌ biotin + 2 5'-deoxyadenosine + 2 L-methionine zwitterion  (intracellular)
   Genes: TepRe1_0225
   KEGG R01078

4. 3-hydroxyglutaryl-[acp]-methyl-ester:NADP+ oxidoreductase, EC 1.1.1.100
   H(+) + NADPH + 3-Ketoglutaryl-[acp] methyl ester ⇌ NADP(+) + 3-Hydroxyglutaryl-[acp] methyl ester  (intracellular)
   Genes: TepRe1_1190
   KEGG R10116

5. 3-hydroxyglutaryl-[acp]-methyl-ester hydro-lyase, EC 4.2.1.59
   H2O + Enoylglutaryl-[acp] methyl ester ⇌ 3-Hydroxyglutaryl-[acp] methyl ester  (intracellular)
   Genes: TepRe1_2065
   KEGG R10117

6. 3-hydroxypimeloyl-[acp]-methyl-ester:NADP+ oxidoreductase, EC 1.1.1.100
   H(+) + NADPH + 3-Ketopimeloyl-[acp] methyl ester ⇌ NADP(+) + 3-Hydroxypimeloyl-[acp] methyl ester  (intracellular)
   Genes: TepRe1_1190
   KEGG R10120

7. 3-hydroxypimeloyl-[acp]-methyl-ester hydro-lyase, EC 4.2.1.59
   H2O + Enoylpimeloyl-[acp] methyl ester ⇌ 3-Hydroxypimeloyl-[acp] methyl ester  (intracellular)
   Genes: TepRe1_2065
   KEGG R10121

8. glutaryl-[acp]-methyl-ester:malonyl-[acyl-carrier protein] C-acyltransferase (decarboxylating), EC 2.3.1.179, 2.3.1.41
   CO(2) + holo-[acyl-carrier protein] + 3-Ketopimeloyl-[acp] methyl ester ⇌ carboxyacetyl-[acyl-carrier protein] + Glutaryl-[acp] methyl ester  (intracellular)
   Genes: TepRe1_1192
   KEGG R10119

9. malonyl-[acyl-carrier protein]-methyl-ester:malonyl-[acyl-carrier protein] C-acyltransferase, EC 2.3.1.179, 2.3.1.41
   CO(2) + holo-[acyl-carrier protein] + 3-Ketoglutaryl-[acp] methyl ester ⇌ carboxyacetyl-[acyl-carrier protein] + Malonyl-[acp] methyl ester  (intracellular)
   Genes: TepRe1_1192
   KEGG R10115

Genes: TepRe1_1914, TepRe1_0225, TepRe1_1190, TepRe1_2065, TepRe1_1192

Subsystem: Biotin metabolism